Heme synthesis in Escherichia coli EC1737
Subsystem of AGORA2 Escherichia coli EC1737, a genome-scale metabolic model of Escherichia coli EC1737, version 2.01. It holds 9 reactions and 11 genes.

- Fe2+ + Protoporphyrin → 2 H+ + Protoheme in the cytosol. Ferrochelatase, Cytosol, encoded by BD82_RS02635.
- Farnesyl diphosphate + H2O + Protoheme → Heme O + Diphosphate in the cytosol. Heme O synthase (EC 2.5.1.-), encoded by BD82_RS02400.
- L-Glutamate 1-semialdehyde ⇌ 5-Amino-4-oxopentanoate in the cytosol. glutamate-1-semialdehyde aminotransferase (EC 5.4.3.8), encoded by BD82_RS00855.
- 2 5-Amino-4-oxopentanoate → 2 H2O + H+ + Porphobilinogen in the cytosol. Porphobilinogen Synthase (EC 4.2.1.24), encoded by BD82_RS02075.
- H2O + 4 Porphobilinogen → Hydroxymethylbilane + 4 Ammonium in the cytosol. Hydroxymethylbilane Synthase (EC 2.5.1.61, 4.3.1.8), encoded by BD82_RS24260.
- Hydroxymethylbilane → H2O + Uroporphyrinogen III in the cytosol. Uroporphyrinogen-Iii Synthase (EC 4.2.1.75), encoded by (WP_000026069.1 or BD82_RS24255) or (WP_001275870.1 or BD82_RS00040).
- 4 H+ + Uroporphyrinogen III → 4 CO2 + Coproporphyrinogen III in the cytosol. Uroporphyrinogen Decarboxylase (Uroporphyrinogen Iii) (EC 4.1.1.37), encoded by BD82_RS25300.
- Coproporphyrinogen III + 2 H+ + O2 → 2 CO2 + 2 H2O + Protoporphyrinogen IX in the cytosol. Coproporphyrinogen Oxidase (O2 Required) (EC 1.3.3.3), encoded by BD82_RS16655.
- UroporphyrinogenI + 4 H+ → 4 CO2 + Coproporphyrinogen I in the cytosol. uroporphyrinogen decarboxylase (uroporphyrinogen I) (EC 4.1.1.37), encoded by BD82_RS25300.

Genes: BD82_RS16655, BD82_RS02635, BD82_RS00855, BD82_RS02400, BD82_RS24260, BD82_RS02075, WP_000026069.1, BD82_RS24255, WP_001275870.1, BD82_RS00040, BD82_RS25300